AGORA2 Staphylococcus aureus subsp aureus CIG1500: Cell wall biosynthesis
Organism: Staphylococcus aureus subsp aureus CIG1500
74 reactions and 32 genes.

- N-Acetyl-beta-D-mannosaminyl-1,4-N-acetyl-D- glucosaminyldiphosphoundecaprenol + 45 CDPglycerol <=> 45 CMP + 45 H+ + Prenol-45n teichoic acid in the cytosol. CDP-glycerol polyglycerophosphate glycerophosphotransferase, encoded by unknown gene and DH58_RS10905. MetaNetX MNXR28650.
- 45 D-alanine + 45 ATP + Prenol-45n teichoic acid => 45 AMP + 45 H2O + 45 Diphosphate + Prenol-45n teichoic acid-alanine substituted in the cytosol. D-alanine-polyphosphoribitol ligase, encoded by DH58_RS04030 and DH58_RS04035 and DH58_RS04040 and DH58_RS04045. MetaNetX MNXR28649.
- Peptidoglycan polymer (n-1 subunits) + Prenol-45n teichoic acid-alanine substituted <=> glycerol teichoic acid (n=45), linked, D-ala substituted + Undecaprenyl phosphate in the cytosol. Teichoic acid D-alanine substituted export, encoded by (DH58_RS10895 or DH58_RS04545) and (DH58_RS10900 or DH58_RS04550). MetaNetX MNXR28654.
- UDP-N-acetyl-alpha-D-glucosamine(2-) + Undecaprenyl phosphate => UMP + Undecaprenyl diphospho N-acetyl-glucosamine in the cytosol. UDP-N-acetylglucosamine:undecaprenylphosphate N-acetylglucosamine -1-phosphate transferase (EC 2.7.8.33), encoded by DH58_RS11635. MetaNetX MNXR81467.
- H2O + 30 UDP-N-acetyl-D-galactosamine(2-) + 30 UDPglucose <=> minor teichoic acid (acetylgalactosamine glucose phosphate, n=30) + 30 UDP + 30 UMP in the cytosol. Minor teichoic acid synthesis (n=30), no gene assigned. MetaNetX MNXR84311.
- 45 UDP-N-acetyl-D-galactosamine(2-) + 45 UDP-D-glucuronate <=> 45 H+ + teichuronic acid (GlcA + GalNac, 45 repeating unit) + 45 UDP + 45 UMP in the cytosol. teichuronic acid n=45 unlinked GalNAc-GlcA repeated, encoded by unknown genes and DH58_RS08250 and unknown genes. MetaNetX MNXR67395.
- UDP-N-acetylmuramoyl-L-alanyl-gamma-D-glutamyl-L-lysyl-D-alanyl-D-alanine + Undecaprenyl phosphate => Undecaprenyl-diphospho-N-acetylmuramoyl-L-alanyl-gamma-D-glutamyl-L-lysyl-D-alanyl-D-alanine + UMP in the cytosol. phospho-N-acetylmuramoyl-pentapeptide-transferase (gamma-glutamate) (EC 2.7.8.13), encoded by DH58_RS14030. MetaNetX MNXR55822.
- Undecaprenyl-diphospho-N-acetylmuramoyl-L-alanyl-gamma-D-glutamyl-L-lysyl-D-alanyl-D-alanine + UDP-N-acetyl-alpha-D-glucosamine(2-) => H+ + Undecaprenyl-diphospho-N-acetylmuramoyl-(N-acetylglucosamine)-L-alanyl-gamma-D-glutamyl-L-lysyl-D-alanyl-D-alanine + UDP in the cytosol. UDP-N-acetylglucosamine-N-acetylmuramyl-(pentapeptide)pyrophosphoryl-undecaprenol N-acetylglucosamine transferase (EC 2.4.1.227), encoded by DH58_RS15405. MetaNetX MNXR55984.
- ATP + Ammonium + Undecaprenyl-diphospho-N-acetylmuramoyl-(N-acetylglucosamine)-L-alanyl-gamma-D-glutamyl-L-lysyl-D-alanyl-D-alanine => ADP + H+ + phosphate + Undecaprenyl-diphospho-N-acetylmuramoyl-(N-acetylglucosamine)-L-alanyl-D-isoglutaminyl-L-lysyl-D-alanyl-D-alanine in the cytosol. glutamine synthetase (uaaGgla) (EC 6.3.1.2), encoded by DH58_RS14680. MetaNetX MNXR83020.
- Undecaprenyl phosphate + UDP-N-acetylmuramoyl-L-alanyl-D-glutamyl-meso-2,6-diaminopimeloyl-D-alanyl-D-alanine => Undecaprenyl-diphospho-N-acetylmuramoyl-L-alanyl-D-glutamyl-meso-2,6-diaminopimeloyl-D-alanyl-D-alanine + UMP in the cytosol. phospho-N-acetylmuramoyl-pentapeptide-transferase (meso-2,6-diaminopimelate) (EC 2.7.8.13), encoded by DH58_RS14030. MetaNetX MNXR4101.
- UDP-N-acetyl-alpha-D-glucosamine(2-) + Undecaprenyl-diphospho-N-acetylmuramoyl-L-alanyl-D-glutamyl-meso-2,6-diaminopimeloyl-D-alanyl-D-alanine => H+ + Undecaprenyl-diphospho-N-acetylmuramoyl-(N-acetylglucosamine)-L-ala-D-glu-meso-2,6-diaminopimeloyl-D-ala-D-ala + UDP in the cytosol. UDP-N-acetylglucosamine-N-acetylmuramyl-(pentapeptide)pyrophosphoryl-undecaprenol N-acetylglucosamine transferase (EC 2.4.1.227), encoded by DH58_RS15405. MetaNetX MNXR55985.
- ATP + Ammonium + Undecaprenyl-diphospho-N-acetylmuramoyl-(N-acetylglucosamine)-L-ala-D-glu-meso-2,6-diaminopimeloyl-D-ala-D-ala => ADP + H+ + phosphate + Undecaprenyl-diphospho-N-acetylmuramoyl-(N-acetylglucosamine)-L-alanyl-D-glutaminyl-meso-2,6-diaminopimeloyl-D-alanyl-D-alanine in the cytosol. glutamine synthetase (uaagmda) (EC 6.3.1.2), encoded by DH58_RS14680. MetaNetX MNXR83021.
- Peptidoglycan polymer (n-1 subunits) + H+ + Undecaprenyl-diphospho-N-acetylmuramoyl-(N-acetylglucosamine)-L-ala-D-glu-meso-2,6-diaminopimeloyl-D-ala-D-ala => Peptidoglycan polymer (n subunits) + CO2 + Undecaprenyl diphosphate in the cytosol. Peptidoglycan subunit synthesis, encoded by DH58_RS17355 or DH58_RS15575. MetaNetX MNXR67415.
- H2O + Undecaprenyl diphosphate => H+ + phosphate + Undecaprenyl phosphate in the cytosol. undecaprenyl-diphosphatase (EC 3.6.1.27), encoded by DH58_RS11300. MetaNetX MNXR55989.
- Peptidoglycan polymer (n-1 subunits) + Prenol-45n teichoic acid-glucose substituted <=> glycerol teichoic acid (n=45), linked, glucose substituted + Undecaprenyl phosphate in the cytosol. Teichoic acid glucose substituted export, encoded by (DH58_RS04550 or DH58_RS10900) and (DH58_RS10895 or DH58_RS04545). MetaNetX MNXR28653.
- Peptidoglycan polymer (n-1 subunits) + Prenol-45n teichoic acid <=> glycerol teichoic acid (n=45), linked, unsubstituted + Undecaprenyl phosphate in the cytosol. Teichoic acid unsubstituted export, encoded by (DH58_RS04550 or DH58_RS10900) and (DH58_RS04545 or DH58_RS10895). MetaNetX MNXR28652.
- Prenol-45n teichoic acid + 45 UDPglucose <=> 45 H+ + Prenol-45n teichoic acid-glucose substituted + 45 UDP in the cytosol. Polyglycerol-phosphate alpha-glucosyltransferase, encoded by DH58_RS10515 or DH58_RS10520 or DH58_RS12235. MetaNetX MNXR80491.
- Acetyl-CoA + D-Glucosamine 1-phosphate => N-Acetyl-D-glucosamine 1-phosphate + CoA + H+ in the cytosol. glucosamine-1-phosphate N-acetyltransferase (EC 2.3.1.157), encoded by 931437.3.1211_5_4.peg. MetaNetX MNXR2417.
- ATP + Ammonium + Undecaprenyl-diphospho-N-acetylmuramoyl-(N-acetylglucosamine)-L-alanyl-D-glutamyl-L-lysyl-D-alanyl-D-alanine => ADP + H+ + phosphate + Undecaprenyl-diphospho-N-acetylmuramoyl-(N-acetylglucosamine)-L-alanyl-D-glutaminyl-L-lysyl-D-alanyl-D-alanine in the cytosol. glutamine synthetase (uaaAgld) (EC 6.3.1.2), encoded by DH58_RS14680. MetaNetX MNXR83019.
- Glycerol 3-phosphate + fa6coa,Iso-C16:0 CoA Isohexadecanoyl-CoA <=> 1-hexadecanoyl-sn-glycerol 3-phosphate + CoA in the cytosol. Hexadecanoyl(palmitoyl)-glycerol-3-phosphate O-acyltransferase, encoded by DH58_RS15070 and DH58_RS14265. MetaNetX MNXR80496.
- 1,2-Diisoheptadecanoyl-sn-glycerol + UDPglucose <=> H+ + Monoglucosyl-1,2 diisoheptadecanoylglycerol + UDP in the cytosol. isoheptadecanoyl-UDP-glucosyltransferase (monoglucosyl), encoded by DH58_RS12125. MetaNetX MNXR80528.
- Monoglucosyl-1,2 diisoheptadecanoylglycerol + UDPglucose <=> Diglucosyl-1,2 diisoheptadecanoylglycerol + H+ + UDP in the cytosol. isoheptadecanoyl-UDP-glucosyltransferase (diglucosyl), encoded by DH58_RS12125. MetaNetX MNXR80519.
- 24 CDPglycerol + Diglucosyl-1,2 diisoheptadecanoylglycerol <=> 24 CMP + 24 H+ + Isoheptadecanoyllipoteichoic acid (n=24), linked, unsubstituted in the cytosol. isoheptadecanoyl-lipoteichoic acid synthesis (n=24), linked, unsubstituted (EC 2.7.8.12), no gene assigned. MetaNetX MNXR28749.
- Isoheptadecanoyllipoteichoic acid (n=24), linked, unsubstituted + 24 UDPglucose <=> 24 H+ + Isoheptadecanoyllipoteichoic acid (n=24), linked, glucose substituted + 24 UDP in the cytosol. Isoheptadecanoyl-lipoteichoic acid synthesis n=24 linked glucose substituted, encoded by DH58_RS10515 or DH58_RS10520 or DH58_RS12235. MetaNetX MNXR80537.
- 24 D-alanine + 24 ATP + Isoheptadecanoyllipoteichoic acid (n=24), linked, unsubstituted => 24 AMP + 24 H2O + Isoheptadecanoyllipoteichoic acid (n=24), linked, D-alanine substituted + 24 Diphosphate in the cytosol. Isoheptadecanoyl-lipoteichoic acid synthesis n=24 unlinked D-alanine substituted, encoded by DH58_RS04045. MetaNetX MNXR28776.
- Isoheptadecanoyllipoteichoic acid (n=24), linked, unsubstituted + 24 UDP-N-acetyl-alpha-D-glucosamine(2-) <=> 24 H+ + Isoheptadecanoyllipoteichoic acid (n=24), linked, N-acetyl-D-glucosamine + 24 UDP in the cytosol. isoheptadecanoyl-lipoteichoic acid synthesis (n=24), linked, N-acetylglucosamine substituted (EC 2.7.8.-), encoded by DH58_RS11635. MetaNetX MNXR67457.
- 1,2-Diisopentadecanoyl-sn-glycerol + UDPglucose <=> H+ + Monoglucosyl-1,2 diisopentadecanoylglycerol + UDP in the cytosol. isopentadecanoyl-UDP-glucosyltransferase (monoglucosyl), encoded by DH58_RS12125. MetaNetX MNXR80531.
- Monoglucosyl-1,2 diisopentadecanoylglycerol + UDPglucose <=> Diglucosyl-1,2 diisopentadecanoylglycerol + H+ + UDP in the cytosol. isopentadecanoyl-UDP-glucosyltransferase (diglucosyl), encoded by DH58_RS12125. MetaNetX MNXR80522.
- 1,2-Diisotetradecanoyl-sn-glycerol + UDPglucose <=> H+ + Monoglucosyl-1,2 diisotetradecanoylglycerol + UDP in the cytosol. isotetradecanoyl-UDP-glucosyltransferase (monoglucosyl), encoded by DH58_RS12125. MetaNetX MNXR80530.
- Monoglucosyl-1,2 diisotetradecanoylglycerol + UDPglucose <=> Diglucosyl-1,2 diisotetradecanoylglycerol + H+ + UDP in the cytosol. isotetradecanoyl-UDP-glucosyltransferase (diglucosyl), encoded by DH58_RS12125. MetaNetX MNXR80521.
- 1,2-Diisohexadecanoyl-sn-glycerol + UDPglucose <=> H+ + Monoglucosyl-1,2 diisohexadecanoylglycerol + UDP in the cytosol. isohexadecanoyl-UDP-glucosyltransferase (monoglucosyl), encoded by DH58_RS12125. MetaNetX MNXR80533.
- Monoglucosyl-1,2 diisohexadecanoylglycerol + UDPglucose <=> Diglucosyl-1,2 diisohexadecanoylglycerol + H+ + UDP in the cytosol. isohexadecanoyl-UDP-glucosyltransferase (diglucosyl), encoded by DH58_RS12125. MetaNetX MNXR80524.
- 1,2-Diacyl-sn-glycerol (ditetradecanoyl, n-C14:0) + UDPglucose <=> H+ + Monoglucosyl-1,2 dimyristoylglycerol + UDP in the cytosol. Myristoyl-UDP-glucosyltransferase monoglucosyl, encoded by DH58_RS12125. MetaNetX MNXR80526.
- Monoglucosyl-1,2 dimyristoylglycerol + UDPglucose <=> Diglucosyl-1,2 dimyristoylglycerol + H+ + UDP in the cytosol. Myristoyl-UDP-glucosyltransferase diglucosyl, encoded by DH58_RS12125. MetaNetX MNXR80517.
- D-Glucosamine 1-phosphate <=> D-Glucosamine 6-phosphate in the cytosol. phosphoglucosamine mutase (EC 5.4.2.10), encoded by 931437.3.2928_3.peg or 931437.3.491_3.peg. MetaNetX MNXR4183.
- 1,2-Diacyl-sn-glycerol (dihexadecanoyl, n-C16:0) + UDPglucose <=> H+ + Monoglucosyl-1,2 dipalmitoylglycerol + UDP in the cytosol. Palmitoyl-UDP-glucosyltransferase monoglucosyl, encoded by DH58_RS12125. MetaNetX MNXR80525.
- Monoglucosyl-1,2 dipalmitoylglycerol + UDPglucose <=> Diglucosyl-1,2 dipalmitoylglycerol + H+ + UDP in the cytosol. Palmitoyl-UDP-glucosyltransferase diglucosyl, encoded by DH58_RS12125. MetaNetX MNXR80516.
- Glycerol 3-phosphate + Stearoyl-CoA (n-C18:0CoA) => 1-octadecanoyl-sn-glycerol 3-phosphate + CoA in the cytosol. Stearoyl-glycerol-3-phosphate O-acyltransferase, encoded by DH58_RS15070 and DH58_RS14265. MetaNetX MNXR92341.
- 1,2-Diacyl-sn-glycerol (dioctadecanoyl, n-C18:0) + UDPglucose => H+ + Monoglucosyl-1,2 distearoylglycerol + UDP in the cytosol. Stearoyl-UDP-glucosyltransferase monoglucosyl, encoded by DH58_RS12125. MetaNetX MNXR94335.
- Monoglucosyl-1,2 distearoylglycerol + UDPglucose => Diglucosyl-1,2 distearoylglycerol + H+ + UDP in the cytosol. Stearoyl-UDP-glucosyltransferase diglucosyl, encoded by DH58_RS12125. MetaNetX MNXR80518.
- 24 CDPglycerol + Diglucosyl-1,2 distearoylglycerol <=> 24 CMP + 24 H+ + Stearoyllipoteichoic acid (n=24), linked, unsubstituted in the cytosol. stearoyl-lipoteichoic acid synthesis (n=24), linked, unsubstituted (EC 2.7.8.12), no gene assigned. MetaNetX MNXR28748.
- Stearoyllipoteichoic acid (n=24), linked, unsubstituted + 24 UDPglucose <=> 24 H+ + Stearoyllipoteichoic acid (n=24), linked, glucose substituted + 24 UDP in the cytosol. Stearoyl-lipoteichoic acsd synthesis n=24 linked glucose substituted, encoded by DH58_RS12235 or DH58_RS10515 or DH58_RS10520. MetaNetX MNXR80536.
- 24 D-alanine + 24 ATP + Stearoyllipoteichoic acid (n=24), linked, unsubstituted => 24 AMP + 24 H2O + 24 Diphosphate + Stearoyllipoteichoic acid (n=24), linked, D-alanine substituted in the cytosol. Stearoyl-lipoteichoic acid synthesis n=24 unlinked D-alanine substituted, encoded by DH58_RS04045. MetaNetX MNXR28775.
- Stearoyllipoteichoic acid (n=24), linked, unsubstituted + 24 UDP-N-acetyl-alpha-D-glucosamine(2-) <=> 24 H+ + Stearoyllipoteichoic acid (n=24), linked, N-acetyl-D-glucosamine + 24 UDP in the cytosol. stearoyl-lipoteichoic acid synthesis (n=24), linked, N-acetylglucosamine substituted (EC 2.7.8.-), encoded by DH58_RS11635. MetaNetX MNXR67456.
- Glycerol 3-phosphate + Tetradecanoyl-CoA (n-C14:0CoA) <=> 1-tetradecanoyl-sn-glycerol 3-phosphate + CoA in the cytosol. Tetradecanoyl-CoA(myristoyl)-glycerol-3-phosphate O-acyltransferase, encoded by DH58_RS15070 and DH58_RS14265. MetaNetX MNXR28660.
- 24 CDPglycerol + Diglucosyl-1,2 dianteisoheptadecanoylglycerol <=> Anteisoheptadecanoyllipoteichoic acid (n=24), linked, unsubstituted + 24 CMP + 24 H+ in the cytosol. anteisoheptadecanoyl-lipoteichoic acid synthesis (n=24), linked, unsubstituted (EC 2.7.8.12), no gene assigned. MetaNetX MNXR28750.
- Anteisoheptadecanoyllipoteichoic acid (n=24), linked, unsubstituted + 24 UDPglucose <=> Anteisoheptadecanoyllipoteichoic acid (n=24), linked, glucose substituted + 24 H+ + 24 UDP in the cytosol. Anteisoheptadecanoyl-lipoteichoic acid synthesis n=24 linked glucose substituted, encoded by DH58_RS12235 or DH58_RS10515 or DH58_RS10520. MetaNetX MNXR80538.
- Anteisoheptadecanoyllipoteichoic acid (n=24), linked, unsubstituted + 24 D-alanine + 24 ATP => Anteisoheptadecanoyllipoteichoic acid (n=24), linked, D-alanine substituted + 24 AMP + 24 H2O + 24 Diphosphate in the cytosol. Anteisoheptadecanoyl-lipoteichoic acid synthesis n=24 unlinked D-alanine substituted, encoded by DH58_RS04045. MetaNetX MNXR28777.
- Anteisoheptadecanoyllipoteichoic acid (n=24), linked, unsubstituted + 24 UDP-N-acetyl-alpha-D-glucosamine(2-) <=> Anteisoheptadecanoyllipoteichoic acid (n=24), linked, N-acetyl-D-glucosamine + 24 H+ + 24 UDP in the cytosol. anteisoheptadecanoyl-lipoteichoic acid synthesis (n=24), linked, N-acetylglucosamine substituted (EC 2.7.8.-), encoded by DH58_RS11635. MetaNetX MNXR67458.
- Myristoyllipoteichoic acid (n=24), linked, unsubstituted + 24 UDPglucose <=> 24 H+ + Myristoyllipoteichoic acid (n=24), linked, glucose substituted + 24 UDP in the cytosol. Myristoyl-lipoteichoic acid synthesis n=24 linked glucose substituted, encoded by DH58_RS10520 or DH58_RS10515 or DH58_RS12235. MetaNetX MNXR80535.
- Palmitoyllipoteichoic acid (n=24), linked, unsubstituted + 24 UDPglucose <=> 24 H+ + Palmitoyllipoteichoic acid (n=24), linked, glucose substituted + 24 UDP in the cytosol. Palmitoyl-lipoteichoic acid synthesis n=24 linked glucose substituted, encoded by DH58_RS10520 or DH58_RS10515 or DH58_RS12235. MetaNetX MNXR80534.
- Anteisopentadecanoyllipoteichoic acid (n=24), linked, unsubstituted + 24 UDPglucose <=> Anteisopentadecanoyllipoteichoic acid (n=24), linked, glucose substituted + 24 H+ + 24 UDP in the cytosol. Anteisopentadecanoyl-lipoteichoic acid synthesis n=24 linked glucose substituted, encoded by DH58_RS10515 or DH58_RS10520 or DH58_RS12235. MetaNetX MNXR80541.
- Isotetradecanoyllipoteichoic acid (n=24), linked, unsubstituted + 24 UDPglucose <=> 24 H+ + Isotetradecanoyllipoteichoic acid (n=24), linked, glucose substituted + 24 UDP in the cytosol. Isotetradecanoyl-lipoteichoic acid synthesis n=24 linked glucose substituted, encoded by DH58_RS10520 or DH58_RS10515 or DH58_RS12235. MetaNetX MNXR80539.
- Isopentadecanoyllipoteichoic acid (n=24), linked, unsubstituted + 24 UDPglucose <=> 24 H+ + Isopentadecanoyllipoteichoic acid (n=24), linked, glucose substituted + 24 UDP in the cytosol. Isopentadecanoyl-lipoteichoic acid synthesis n=24 linked glucose substituted, encoded by DH58_RS10515 or DH58_RS10520 or DH58_RS12235. MetaNetX MNXR80540.
- Isohexadecanoyllipoteichoic acid (n=24), linked, unsubstituted + 24 UDPglucose <=> 24 H+ + Isohexadecanoyllipoteichoic acid (n=24), linked, glucose substituted + 24 UDP in the cytosol. Isohexadecanoyl-lipoteichoic acid synthesis n=24 linked glucose substituted, encoded by DH58_RS12235 or DH58_RS10520 or DH58_RS10515. MetaNetX MNXR80542.
- 24 D-alanine + 24 ATP + Myristoyllipoteichoic acid (n=24), linked, unsubstituted => 24 AMP + 24 H2O + Myristoyllipoteichoic acid (n=24), linked, D-alanine substituted + 24 Diphosphate in the cytosol. Myristoyl-lipoteichoic acid synthesis n=24 unlinked D-alanine substituted, encoded by DH58_RS04045. MetaNetX MNXR94336.
- 24 D-alanine + 24 ATP + Palmitoyllipoteichoic acid (n=24), linked, unsubstituted => 24 AMP + 24 H2O + Palmitoyllipoteichoic acid (n=24), linked, D-alanine substituted + 24 Diphosphate in the cytosol. Palmitoyl-lipoteichoic acid synthesis n=24 unlinked D-alanine substituted, encoded by DH58_RS04045. MetaNetX MNXR28773.
- Anteisopentadecanoyllipoteichoic acid (n=24), linked, unsubstituted + 24 D-alanine + 24 ATP => Anteisopentadecanoyllipoteichoic acid (n=24), linked, D-alanine substituted + 24 AMP + 24 H2O + 24 Diphosphate in the cytosol. Anteisopentadecanoyl-lipoteichoic acid synthesis n=24 unlinked D-alanine substituted, encoded by DH58_RS04045. MetaNetX MNXR80543.
- 24 D-alanine + 24 ATP + Isotetradecanoyllipoteichoic acid (n=24), linked, unsubstituted => 24 AMP + 24 H2O + Isotetradecanoyllipoteichoic acid (n=24), linked, D-alanine substituted + 24 Diphosphate in the cytosol. Isotetradecanoyl-lipoteichoic acid synthesis n=24 unlinked D-alanine substituted, encoded by DH58_RS04045. MetaNetX MNXR28778.
- 24 D-alanine + 24 ATP + Isopentadecanoyllipoteichoic acid (n=24), linked, unsubstituted => 24 AMP + 24 H2O + Isopentadecanoyllipoteichoic acid (n=24), linked, D-alanine substituted + 24 Diphosphate in the cytosol. Isopentadecanoyl-lipoteichoic acid synthesis n=24 unlinked D-alanine substituted, encoded by DH58_RS04045. MetaNetX MNXR28779.
- 24 D-alanine + 24 ATP + Isohexadecanoyllipoteichoic acid (n=24), linked, unsubstituted => 24 AMP + 24 H2O + Isohexadecanoyllipoteichoic acid (n=24), linked, D-alanine substituted + 24 Diphosphate in the cytosol. Isohexadecanoyl-lipoteichoic acid synthesis n=24 unlinked D-alanine substituted, encoded by DH58_RS04045. MetaNetX MNXR28781.
- Myristoyllipoteichoic acid (n=24), linked, unsubstituted + 24 UDP-N-acetyl-alpha-D-glucosamine(2-) <=> 24 H+ + Myristoyllipoteichoic acid (n=24), linked, N-acetyl-D-glucosamine + 24 UDP in the cytosol. myristoyl-lipoteichoic acid synthesis (n=24), linked, N-acetylglucosamine substituted (EC 2.7.8.-), encoded by DH58_RS11635. MetaNetX MNXR67455.
- Palmitoyllipoteichoic acid (n=24), linked, unsubstituted + 24 UDP-N-acetyl-alpha-D-glucosamine(2-) <=> 24 H+ + Palmitoyllipoteichoic acid (n=24), linked, N-acetyl-D-glucosamine + 24 UDP in the cytosol. palmitoyl-lipoteichoic acid synthesis (n=24), linked, N-acetylglucosamine substituted (EC 2.7.8.-), encoded by DH58_RS11635. MetaNetX MNXR67454.
- Anteisopentadecanoyllipoteichoic acid (n=24), linked, unsubstituted + 24 UDP-N-acetyl-alpha-D-glucosamine(2-) <=> Anteisopentadecanoyllipoteichoic acid (n=24), linked, N-acetyl-D-glucosamine + 24 H+ + 24 UDP in the cytosol. anteisopentadecanoyl-lipoteichoic acid synthesis (n=24), linked, N-acetylglucosamine substituted (EC 2.7.8.-), encoded by DH58_RS11635. MetaNetX MNXR67461.
- Isotetradecanoyllipoteichoic acid (n=24), linked, unsubstituted + 24 UDP-N-acetyl-alpha-D-glucosamine(2-) <=> 24 H+ + Isotetradecanoyllipoteichoic acid (n=24), linked, N-acetyl-D-glucosamine + 24 UDP in the cytosol. isotetradecanoyl-lipoteichoic acid synthesis (n=24), linked, N-acetylglucosamine substituted (EC 2.7.8.-), encoded by DH58_RS11635. MetaNetX MNXR67459.
- Isopentadecanoyllipoteichoic acid (n=24), linked, unsubstituted + 24 UDP-N-acetyl-alpha-D-glucosamine(2-) <=> 24 H+ + Isopentadecanoyllipoteichoic acid (n=24), linked, N-acetyl-D-glucosamine + 24 UDP in the cytosol. isopentadecanoyl-lipoteichoic acid synthesis (n=24), linked, N-acetylglucosamine substituted (EC 2.7.8.-), encoded by DH58_RS11635. MetaNetX MNXR67460.
- Isohexadecanoyllipoteichoic acid (n=24), linked, unsubstituted + 24 UDP-N-acetyl-alpha-D-glucosamine(2-) <=> 24 H+ + Isohexadecanoyllipoteichoic acid (n=24), linked, N-acetyl-D-glucosamine + 24 UDP in the cytosol. isohexadecanoyl-lipoteichoic acid synthesis (n=24), linked, N-acetylglucosamine substituted (EC 2.7.8.-), encoded by DH58_RS11635. MetaNetX MNXR67462.
- H+ + NADPH + UDP-N-acetyl-3-O-(1-carboxyvinyl)-D-glucosamine => NADP+ + UDP-N-acetylmuramate in the cytosol. UDP-N-acetylenolpyruvoylglucosamine reductase (EC 1.1.1.158), encoded by DH58_RS11590. MetaNetX MNXR55988.
- L-alanine + ATP + UDP-N-acetylmuramate => ADP + H+ + phosphate + UDP-N-acetylmuramoyl-L-alanine in the cytosol. UDP-N-acetylmuramoyl-L-alanine synthetase (EC 6.3.2.8), encoded by DH58_RS17425. MetaNetX MNXR55986.
- ATP + D-Glutamate + UDP-N-acetylmuramoyl-L-alanine => ADP + H+ + phosphate + UDP-N-acetylmuramoyl-L-alanyl-D-glutamate in the cytosol. UDP-N-acetylmuramoyl-L-alanyl-D-glutamate synthetase (EC 6.3.2.9), encoded by DH58_RS14035. MetaNetX MNXR5205.
- meso-2,6-Diaminoheptanedioate + ATP + UDP-N-acetylmuramoyl-L-alanyl-D-glutamate => ADP + H+ + phosphate + UDP-N-acetylmuramoyl-L-alanyl-D-gamma-glutamyl-meso-2,6-diaminopimelate in the cytosol. UDP-N-acetylmuramoyl-L-alanyl-D-glutamyl-meso-2,6-diaminopimelate synthetase (EC 6.3.2.13), no gene assigned. MetaNetX MNXR5186.
- D-Alanyl-D-alanine + ATP + UDP-N-acetylmuramoyl-L-alanyl-D-gamma-glutamyl-meso-2,6-diaminopimelate => ADP + H+ + phosphate + UDP-N-acetylmuramoyl-L-alanyl-D-glutamyl-meso-2,6-diaminopimeloyl-D-alanyl-D-alanine in the cytosol. UDP-N-acetylmuramoyl-L-alanyl-D-glutamyl-meso-2,6-diaminopimeloyl-D-alanyl-D-alanine synthetase (EC 6.3.2.15), no gene assigned. MetaNetX MNXR5251.
- Farnesyl diphosphate + 8 Isopentenyl diphosphate => 8 Diphosphate + Undecaprenyl diphosphate in the cytosol. Undecaprenyl diphosphate synthase (EC 2.5.1.31), encoded by DH58_RS14440. MetaNetX MNXR55990.
- 2-Octaprenyl-6-methoxy-1,4-benzoquinone + S-Adenosyl-L-methionine => 2-Octaprenyl-3-methyl-6-methoxy-1,4-benzoquinone + S-Adenosyl-L-homocysteine + H+ in the cytosol. URFGTT (EC 2.1.1.-), encoded by 931437.3.2279_13.peg or 931437.3.984_13.peg. MetaNetX MNXR56039.

Genes: DH58_RS11635, DH58_RS04030, DH58_RS04035, DH58_RS04040, DH58_RS04045, DH58_RS10905, 931437.3.1211_5_4.peg, DH58_RS14680, DH58_RS15070, DH58_RS14265, DH58_RS12125, DH58_RS14030, DH58_RS17355, DH58_RS15575, 931437.3.2928_3.peg, 931437.3.491_3.peg, DH58_RS10515, DH58_RS10520, DH58_RS12235, DH58_RS10895, DH58_RS04545, DH58_RS10900, DH58_RS04550, DH58_RS08250, DH58_RS15405, DH58_RS14035, DH58_RS17425, DH58_RS11590, DH58_RS11300, DH58_RS14440, 931437.3.2279_13.peg, 931437.3.984_13.peg